A KEGG organism pathway
Organism: Methanonatronarchaeum sp. AMET6-2 (Prokaryotes > Archaea > Methanobacteriota > Methanonatronarchaeum)
Derived from the reference map by orthology, which does not show that the pathway is active here.

Genes:
- cysE (MU439_06100): serine O-acetyltransferase [K00640; EC 2.3.1.30]

Name of this pathway: Exopolysaccharide biosynthesis - Methanonatronarchaeum sp. AMET6-2
KEGG pathway meam00543
Class: Metabolism > Glycan biosynthesis and metabolism
